1382925.3 (emmamglass/reconstructor): Pyrimidine metabolism
Organism: Helicobacter pylori oki673
40 reactions and 33 genes.
The model file names no subsystems; reactions are grouped by the subsystem or pathway that their identifiers have in BiGG, VMH, KEGG or MetaCyc, so a group may be only a fragment of its pathway.
The model names genes by KEGG entries, such as hpye:HPOKI154_06355. These are probably homologs, not this organism's own genes.

reaction | equation | compartment | EC | gene rule | PMID
rxn38243_c: OPRT | Orotidylic acid + PPi + H+ <=> PRPP + Orotate | cytosol | 2.4.2.10 | hpye:HPOKI154_06355 | -
rxn31423_c: (S)-dihydroorotate:quinone oxidoreductase | Chinone + S-Dihydroorotate <=> Quinol + Orotate | cytosol | 1.3.5.2 | hpyg:HPOKI673_02280 | -
rxn29952_c: 5'-Nucleotidase (Dcmp) | dCMP + H2O => Deoxycytidine + Phosphate | cytosol | 3.1.3.-, 3.1.3.5 | hpye:HPOKI154_04725 or hsd:SD1D_2073 or tnr:Thena_1171 | -
rxn01800_c: Deoxycytidine aminohydrolase | H2O + H+ + Deoxycytidine <=> NH3 + Deoxyuridine | cytosol | 3.5.4.14, 3.5.4.5 | dau:Daud_2046 | -
rxn01799_c: deoxyuridine:orthophosphate 2-deoxy-D-ribosyltransferase | Deoxyuridine + Phosphate <=> Uracil + deoxyribose-1-phosphate | cytosol | 2.4.2.1, 2.4.2.23, 2.4.2.3 | hpu:HPCU_05995 or grl:LPB144_01320 | -
rxn32982_c: Cytidine-5'-Monophosphate Phosphohydrolase | H2O + CMP => Cytidine + Phosphate | cytosol | 3.1.3.5, 3.1.3.91 | hpye:HPOKI154_04725 or tnr:Thena_1171 | -
rxn33463_c: Cytidine Deaminase | H2O + H+ + Cytidine <=> NH3 + Uridine | cytosol | 3.5.4.5 | dau:Daud_2046 | -
rxn19341_c: 2',3'-Cyclic UMP 3'-nucleotidohydrolase | 2',3'-Cyclic UMP + H2O <=> 3'-UMP + H+ | cytosol | 3.1.4.16 | hpyg:HPOKI673_06220 or hpyg:HPOKI673_00600 | -
rxn17767_c: 3'-nucleotidase (3'-UMP) | H2O + 3'-UMP => Phosphate + Uridine | cytosol | 3.1.3.6 | hpyg:HPOKI673_06220 or hpyg:HPOKI673_00600 | -
rxn19340_c: 2',3'-Cyclic CMP 3'-nucleotidohydrolase | 2',3'-Cyclic CMP + H2O <=> 3'-CMP + H+ | cytosol | 3.1.4.16 | hpyg:HPOKI673_06220 or hpyg:HPOKI673_00600 | -
rxn17766_c: 3'-nucleotidase (3'-cMP) | H2O + 3'-CMP => Phosphate + Cytidine | cytosol | 3.1.3.6 | hpyg:HPOKI673_06220 or hpyg:HPOKI673_00600 | -
rxn01025_c: 5-Methylcytosine aminohydrolase | 5-Methylcytosine + H2O + H+ <=> Thymine + NH3 | cytosol | 3.5.4.1 | loki:Lokiarch_40350 | -
rxn00717_c: Cytosine aminohydrolase | Cytosine + H2O + H+ => NH3 + Uracil | cytosol | 3.5.4.1 | loki:Lokiarch_40350 | -
rxn38060_c: CARBPSYN-RXN | H2O + 2 ATP + L-Glutamine + H2CO3 => 2 ADP + Phosphate + L-Glutamate + 2 H+ + Carbamoylphosphate | cytosol | 6.3.5.5 | hpyg:HPOKI673_06210 or haxi:HAALTHF_04080n or hpyg:HPOKI673_04655 | -
rxn35448_c: ASPCARBTRANS-RXN | L-Aspartate + Carbamoylphosphate => N-Carbamoyl-L-aspartate + Phosphate + H+ | cytosol | 2.1.3.2 | hpyd:HPOKI128_01910 | -
rxn35449_c: Dihydroorotase | H+ + N-Carbamoyl-L-aspartate <=> S-Dihydroorotate + H2O | cytosol | 3.5.2.3 | hpyg:HPOKI673_02955 or hpye:HPOKI154_01455 | -
rxn33392_c: Beta-ureidopropionase | 3-Ureidopropanoate + H2O + 2 H+ => CO2 + NH3 + beta-Alanine | cytosol | 3.5.1.6 | sulc:CVO_06135 | -
rxn15490_c: 3-Ureidoisobutyrate amidohydrolase | 3-Ureidoisobutyrate + H2O + 2 H+ => L-3-Amino-isobutyrate + CO2 + NH3 | cytosol | 3.5.1.6 | sulc:CVO_06135 | -
rxn38244_c: ODCase | H+ + Orotidylic acid => CO2 + UMP | cytosol | 4.1.1.23 | hpyg:HPOKI673_08030 | -
rxn31059_c: Rxnqt-4150 | H2O + UMP => Uridine + Phosphate | cytosol | 3.1.3.5 | hpye:HPOKI154_04725 or tnr:Thena_1171 | -
rxn32095_c: Ump Kinase | ATP + H+ + UMP <=> UDP + ADP | cytosol | 2.7.4.14, 2.7.4.22, 2.7.4.4 | hpa:HPAG1_0762 | -
rxn33550_c: ATP:UDP phosphotransferase | ATP + UDP <=> ADP + UTP | cytosol | 2.7.4.6 | hpye:HPOKI154_01065 | -
rxn33242_c: CTP synthase | L-Glutamine + UTP + H2O + ATP => CTP + ADP + Phosphate + L-Glutamate + 2 H+ | cytosol | 6.3.4.2 | hpye:HPOKI154_01840 or hhm:BN341_18130 | -
rxn00407_c: CTP aminohydrolase | H2O + CTP + H+ <=> NH3 + UTP | cytosol | 3.5.4.13 | hpyk:HPAKL86_05510 | -
rxn32058_c: Utp:Ammonia Ligase (Adp-Forming) | ATP + NH3 + UTP => ADP + Phosphate + CTP + 2 H+ | cytosol | 6.3.4.2 | hpye:HPOKI154_01840 or hhm:BN341_18130 | -
rxn32981_c: ATP:CDP phosphotransferase | ATP + CDP <=> ADP + CTP | cytosol | 2.7.4.6 | hpye:HPOKI154_01065 | -
rxn00107_c: Atp:2'-Deoxy-5-Hydroxymethylcytidine-5'-Diphosphate Phosphotransferase | 2'-Deoxy-5-hydroxymethylcytidine-5'-diphosphate + ATP <=> 2'-Deoxy-5-hydroxymethylcytidine-5'-triphosphate + ADP | cytosol | 2.7.4.6 | hpye:HPOKI154_01065 | -
rxn29955_c: 5'-nucleotidase (dTMP) | dTMP + H2O => Thymidine + Phosphate | cytosol | 3.1.3.35, 3.1.3.5 | hpye:HPOKI154_04725 or hsd:SD1D_2073 or tnr:Thena_1171 | -
rxn29956_c: 5'-Nucleotidase (Dump) | dUMP + H2O => Phosphate + Deoxyuridine | cytosol | 3.1.3.5 | hpye:HPOKI154_04725 or hsd:SD1D_2073 or tnr:Thena_1171 | -
rxn32257_c: Dutp Pyrophosphatase | dUTP + H2O => PPi + 2 H+ + dUMP | cytosol | 3.6.1.19, 3.6.1.23 | hpyd:HPOKI128_04150 | -
rxn30447_c: ATP:dUMP phosphotransferase | ATP + H+ + dUMP <=> ADP + dUDP | cytosol | 2.7.4.4, 2.7.4.9 | hpye:HPOKI154_07375 | -
rxn30431_c: 2'-Deoxyuridine 5'-diphosphate:oxidized-thioredoxin | trdrd + UDP <=> dUDP + trdox + H2O | cytosol | 1.17.4.1 | hpyg:HPOKI673_05405 or hpyg:HPOKI673_03440 | -
rxn33340_c: Dudp Phosphotransferase | ATP + dUDP <=> ADP + dUTP | cytosol | 2.7.4.6 | hpye:HPOKI154_01065 | -
rxn32567_c: Dctp Deaminase | dCTP + H2O + H+ <=> NH3 + dUTP | cytosol | 3.5.4.13 | hpyk:HPAKL86_05510 | -
rxn30430_c: 2'-Deoxycytidine diphosphate:oxidized-thioredoxin 2'-oxidoreductase | CDP + trdrd <=> dCDP + H2O + trdox | cytosol | 1.17.4.1 | hpyg:HPOKI673_05405 or hpyg:HPOKI673_03440 | -
rxn32308_c: Dcdp Phosphotransferase | ATP + dCDP <=> ADP + dCTP | cytosol | 2.7.4.6 | hpye:HPOKI154_01065 | -
rxn32758_c: Thioredoxin Reductase (Nadph) | NADPH + H+ + trdox <=> NADP + trdrd | cytosol | 1.6.4.5, 1.8.1.9 | hpye:HPOKI154_04210 or tsh:Tsac_0928 or hpyg:HPOKI673_05795 or mhad:B586_16720 | -
rxn04464_c: 5,10-Methylenetetrahydrofolate,Nadph:Dump C-Methyltransferase | 5-10-Methylenetetrahydrofolate + dUMP + FADH2 <=> FAD + Tetrahydrofolate + dTMP | cytosol | 2.1.1.148 | hpye:HPOKI154_07675 | -
rxn33672_c: Thymidylate Kinase | ATP + H+ + dTMP <=> dTDP + ADP | cytosol | 2.7.4.12, 2.7.4.13, 2.7.4.9 | hpye:HPOKI154_07375 | -
rxn32898_c: Dtdp Phosphotransferase | ATP + dTDP <=> TTP + ADP | cytosol | 2.7.4.6 | hpye:HPOKI154_01065 | -